Anaplerotic Reactions in an organism or community that the file does not name
Subsystem of SRR9220527.asm1 (Gibbons-Lab/2021_microbiome_course_data), a genome-scale metabolic model of an organism or community that the file does not name. It holds 4 reactions and 3 genes.
The model file names no subsystems; reactions are grouped by the subsystem or pathway that their identifiers have in BiGG, VMH, KEGG or MetaCyc, so a group may be only a fragment of its pathway.

reaction | equation | compartment | EC | gene rule | PMID
ME1: Malic enzyme (NAD) | L-Malate + NAD+ -> CO2 + NADH + Pyruvate | cytosol | 1.1.1.38, 1.1.1.39 | k141_19_116 | -
ME2: Malic enzyme (NADP) | L-Malate + NADP+ -> CO2 + NADPH + Pyruvate | cytosol | 1.1.1.40 | k141_19_116 or k141_20_312 | -
PPA: Inorganic diphosphatase | H2O + Diphosphate -> H+ + 2 Phosphate | cytosol | 3.6.1.1 | k141_30_146 | -
PPA2: Inorganic triphosphatase | H2O + Inorganic triphosphate -> H+ + Phosphate + Diphosphate | cytosol | 3.6.1.25 | k141_30_146 | -